Cofactor and Prosthetic Group Biosynthesis in Salimicrobium jeotgali
Subsystem of KBase model GCF_001685435.2, a genome-scale metabolic model of Salimicrobium jeotgali. It holds 3 reactions and 6 genes.
The model file names no subsystems; reactions are grouped by the subsystem or pathway that their identifiers have in BiGG, VMH, KEGG or MetaCyc, so a group may be only a fragment of its pathway.

reaction | equation | compartment | EC | gene rule | PMID
rxn05293_c0: 2C-methyl-D-erythritol 2,4 cyclodiphosphate dehydratase | NADH + H+ + 2-C-methyl-D-erythritol2-4-cyclodiphosphate => H2O + NAD + 1-Hydroxy-2-methyl-2-butenyl 4-diphosphate | cytosol | - | AAV35_RS05580 | -
rxn10094_c0: S-adenosylmethione:2-demethylmenaquinone methyltransferase | S-Adenosyl-L-methionine + 2-Demethylmenaquinone 8 => S-Adenosyl-homocysteine + H+ + Menaquinone 8 | cytosol | - | AAV35_RS12065 | -
rxn09310_c0: thiazole phosphate synthesis | ATP + L-Tyrosine + L-Cysteine + 1-deoxy-D-xylulose5-phosphate => H2O + CO2 + PPi + AMP + L-Alanine + 2 H+ + 4-Methyl-5--2-phosphoethyl-thiazole + 4-Hydroxy-benzylalcohol | cytosol | - | AAV35_RS11050 and AAV35_RS04605 and AAV35_RS05245 and AAV35_RS11045 | -

Genes: AAV35_RS05580, AAV35_RS12065, AAV35_RS11050, AAV35_RS04605, AAV35_RS05245, AAV35_RS11045